AGORA2 Moraxella catarrhalis 101P30B1: Butanoate metabolism
Organism: Moraxella catarrhalis 101P30B1
4 reactions and 4 genes.
Reactions are grouped by the subsystem they have in other AGORA2 strains.

- (S)-3-hydroxybutanoyl-CoA(4-) <=> (R)-3-hydroxybutanoyl-CoA(4-) in the cytoplasm. (S)-3-Hydroxybutanoyl-coa[c] 3-epimerase (EC 5.1.2.3), encoded by E9Y_RS02875 or E9Y_RS02875.
- crotonoyl-CoA(4-) + H+ + NADH <=> Butanoyl-CoA + NAD+ in the cytoplasm. acyl-CoA dehydrogenase (butanoyl-CoA) (EC 1.3.8.1), encoded by E9Y_RS03080.
- (S,S)-2,3-Butanediol + NAD+ <=> (S)-Acetoin + H+ + NADH in the cytoplasm. (S,S)-Butane-2,3-diol:NAD+ oxidoreductase (EC 1.1.1.76), encoded by E9Y_RS04015.
- H2O + NADP+ + Succinic semialdehyde <=> 2 H+ + NADPH + Succinate in the cytoplasm. succinate-semialdehyde dehydrogenase (NADP), reversible (EC 1.2.1.16), encoded by E9Y_RS02330.